Iron uptake and metabolism in an organism or community that the file does not name
Subsystem of SRR9206466.asm1 (Gibbons-Lab/2021_microbiome_course_data), a genome-scale metabolic model of an organism or community that the file does not name. It holds 6 reactions and 4 genes.
The model file names no subsystems; reactions are grouped by the subsystem or pathway that their identifiers have in BiGG, VMH, KEGG or MetaCyc, so a group may be only a fragment of its pathway.

reaction | equation | compartment | EC | gene rule | PMID
Iron transport from ferric dicitrate via ABC system  periplasm | ATP [cytosol] + Fe(III)dicitrate [periplasm] + H2O [cytosol] → ADP [cytosol] + Fe(III)dicitrate [cytosol] + H+ [cytosol] + Phosphate [cytosol] | several | - | k141_1144_275 or (k141_946_3 and k141_951_86) | -
Ferric dicitrate chelation | 2 Citrate + Iron (Fe3+) ⇌ Fe(III)dicitrate | cytosol | - | none (spontaneous) | -
Ferrypioverdine  Pputida specific  Ton dependent transport | Ferrypyoverdine P putida KT2440 specific [extracellular space] + H+ [periplasm] → Ferrypyoverdine P putida KT2440 specific [periplasm] + H+ [cytosol] | several | - | - | -
Ferrypyoverdine  dissociation reduction  Pputida specific | 2 Ferrypyoverdine P putida KT2440 specific + Reduced pyrroloquinoline-quinone ⇌ 2 Fe2+ + 2 H+ + Pyrroloquinoline-quinone + 2 Pyoverdine P putida specific | periplasm | - | - | -
Pyoverdine export system | ATP [cytosol] + H2O [cytosol] + Pyoverdine P putida specific [periplasm] → ADP [cytosol] + H+ [cytosol] + Phosphate [cytosol] + Pyoverdine P putida specific [extracellular space] | several | - | k141_1144_461 | -
Ferripyoverdine complex formation  P putida KT2440 specific | Iron (Fe3+) + Pyoverdine P putida specific ⇌ Ferrypyoverdine P putida KT2440 specific | extracellular space | - | none (spontaneous) | -